Mergem of draft translated to metanetx (mergem v1.1.0) (natJimenez/eukaryo_methods): phytosterol biosynthesis (plants)
Organism: an organism or community that the file does not name
4 reactions and 5 genes.
The model file names no subsystems; reactions are grouped by the subsystem or pathway that their identifiers have in BiGG, VMH, KEGG or MetaCyc, so a group may be only a fragment of its pathway.

1. 4α-methyl-5α-ergosta-8,14,24(28)-trien-3β-ol Δ14 reductase (MNXR101468)
   4α-methyl-5α-ergosta-8,14,24(28)-trien-3β-ol + NADPH + H+ -> 4α-methyl-5α-ergosta-8,24-dien-3β-ol + NADP+  (cytosol)
   Genes: gp_EGV__NINE____TWO____FIVE____ZERO____ZERO______FOUR____SIX______ONE__ or gp_EGW__ONE____TWO____TWO____FIVE____ZERO______FOUR____SIX______ONE__

2. 4α-methyl-5α-ergosta-8,24-dien-3β-ol isomerase (MNXR111112)
   24-methylidenelophenol <-> 4α-methyl-5α-ergosta-8,24-dien-3β-ol  (cytosol)
   Genes: gp_EGW__ZERO____FOUR____SIX____ONE____FIVE______FOUR____SIX______ONE__ or gp_EGW__ZERO____SIX____ONE____ONE____FOUR______FOUR____SIX______ONE__

3. 5-dehydroavenasterol Δ7 reductase (MNXR121699)
   5-dehydroavenasterol + NADPH + H+ -> isofucosterol + NADP+  (cytosol)
   Genes: gp_EGW__ZERO____ONE____NINE____TWO____SEVEN______FOUR____SIX______ONE__

4. 5-dehydroepisterol Δ7 reductase (MNXR121894)
   ergosta-5,7,24(28)-trien-3β-ol + NADPH + H+ -> 24-methylenecholesterol + NADP+  (cytosol)
   Genes: gp_EGW__ZERO____ONE____NINE____TWO____SEVEN______FOUR____SIX______ONE__